Valine, leucine, and isoleucine metabolism in Alistipes shahii WAL 8301
Subsystem of Alistipes shahii WAL 8301 (Venkateshwaran-32/microbiome_butyrate_production_research-), a genome-scale metabolic model of Alistipes shahii WAL 8301. It holds 24 reactions and 15 genes.

- (R)-2,3-Dihydroxy-3-methylbutanoate → 3-methyl-2-oxobutanoate + Water in the cytoplasm. dihydroxy-acid dehydratase (2,3-dihydroxy-3-methylbutanoate) (EC 4.2.1.9), encoded by 717959.3.peg.2422.
- 3-Carboxy-3-hydroxy-4-methylpentanoate + Coenzyme A + proton ⇌ 3-methyl-2-oxobutanoate + Acetyl-CoA + Water in the cytoplasm. 3-methyl-2-oxobutanoate synthase (EC 2.3.3.13, 4.1.3.12), encoded by 717959.3.peg.1324.
- 3-methyl-2-oxobutanoate + Coenzyme A + Nicotinamide adenine dinucleotide → carbon dioxide + isobutyryl-CoA(4-) + Nicotinamide adenine dinucleotide - reduced in the cytoplasm. 2-oxoisovalerate dehydrogenase (acylating; 3-methyl-2-oxobutanoate) (EC 1.2.1.25), no gene assigned.
- 2-Oxoglutarate + L-valine ⇌ 3-methyl-2-oxobutanoate + L-glutamate(1-) in the cytoplasm. Valine Transaminase (EC 2.6.1.42, 2.6.1.6), encoded by 717959.3.peg.50.
- 2-Oxoglutarate + L-isoleucine ⇌ 3-methyl-2-oxopentanoate + L-glutamate(1-) in the cytoplasm. Isoleucine Transaminase (EC 2.6.1.42), encoded by 717959.3.peg.50.
- 3-methyl-2-oxopentanoate + Coenzyme A + Nicotinamide adenine dinucleotide → 2-methylbutanoyl-CoA(4-) + carbon dioxide + Nicotinamide adenine dinucleotide - reduced in the cytoplasm. 2-oxoisovalerate dehydrogenase (acylating; 3-methyl-2-oxopentanoate) (EC 1.2.1.25), encoded by unknown gene.
- 2-Oxoglutarate + L-leucine ⇌ 4-methyl-2-oxopentanoate + L-glutamate(1-) in the cytoplasm. Leucine Transaminase (EC 2.6.1.42, 2.6.1.6, 2.6.1.67), encoded by 717959.3.peg.50.
- 4-methyl-2-oxopentanoate + Coenzyme A + Nicotinamide adenine dinucleotide ⇌ carbon dioxide + Isovaleryl-CoA + Nicotinamide adenine dinucleotide - reduced in the cytoplasm. 2-oxoisovalerate dehydrogenase (acylating; 4-methyl-2-oxopentaoate) (EC 1.2.1.25), encoded by unknown gene.
- Acetyl-CoA + Water + pyruvate → (R)-2-Methylmalate + Coenzyme A + proton in the cytoplasm. citramalate synthase, encoded by 717959.3.peg.1321.
- 3-Carboxy-2-hydroxy-4-methylpentanoate + Nicotinamide adenine dinucleotide ⇌ 3-Carboxy-4-methyl-2-oxopentanoate + proton + Nicotinamide adenine dinucleotide - reduced in the cytoplasm. 3-isopropylmalate dehydrogenase (EC 1.1.1.85), encoded by 717959.3.peg.1320.
- 3-Carboxy-4-methyl-2-oxopentanoate + proton → 4-methyl-2-oxopentanoate + carbon dioxide in the cytoplasm. 2-Oxo-4-methyl-3-carboxypentanoate decarboxylation (EC 1.1.1.85), encoded by g.3099.peg.323.
- 3-Carboxy-2-hydroxy-4-methylpentanoate ⇌ 2-Isopropylmaleate + Water in the cytoplasm. 3-isopropylmalate dehydratase (EC 4.2.1.33), encoded by 717959.3.peg.1322 or 717959.3.peg.1323.
- 2-Isopropylmaleate + Water ⇌ 3-Carboxy-3-hydroxy-4-methylpentanoate in the cytoplasm. 2-isopropylmalate hydratase (EC 4.2.1.33), encoded by g.3099.peg.660 or g.3099.peg.934 or (g.3099.peg.660 and g.3099.peg.934).
- (R)-2,3-Dihydroxy-3-methylbutanoate + Nicotinamide adenine dinucleotide phosphate ⇌ (S)-2-Acetolactate + proton + Nicotinamide adenine dinucleotide phosphate - reduced in the cytoplasm. ketol-acid reductoisomerase (2,3-dihydroxy-3-methylbutanoate) (EC 1.1.1.86), encoded by 717959.3.peg.2419.
- (S)-2-Acetolactate + Thiamine diphosphate ⇌ Hydroxy ethyl Thiamin diphosphate + pyruvate in the cytoplasm. 2-Acetolactate pyruvate-lyase (carboxylating) (EC 2.2.1.6), encoded by 717959.3.peg.2420 or 717959.3.peg.2421.
- 2-Oxobutanoate + Hydroxy ethyl Thiamin diphosphate ⇌ (S)-2-Aceto-2-hydroxybutanoate + Thiamine diphosphate in the cytoplasm. (S)-2-Aceto-2-hydroxybutanoate pyruvate-lyase (carboxylating) (EC 2.2.1.6), encoded by 717959.3.peg.2420 or 717959.3.peg.2421.
- (S)-2-Aceto-2-hydroxybutanoate ⇌ (R)-3-Hydroxy-3-methyl-2-oxopentanoate in the cytoplasm. (S)-2-Aceto-2-hydroxybutanoate isomerase (EC 1.1.1.86, 5.4.99.3), encoded by g.3099.peg.1131 or g.3099.peg.1131.
- (R)-2,3-Dihydroxy-3-methylpentanoate + Nicotinamide adenine dinucleotide phosphate ⇌ (R)-3-Hydroxy-3-methyl-2-oxopentanoate + proton + Nicotinamide adenine dinucleotide phosphate - reduced in the cytoplasm. (R)-2,3-Dihydroxy-3-methylpentanoate:NADP+ oxidoreductase (EC 1.1.1.86), encoded by g.3099.peg.1131 or g.3099.peg.1131.
- (S)-2-Aceto-2-hydroxybutanoate + proton + Nicotinamide adenine dinucleotide phosphate - reduced ⇌ (R)-2,3-Dihydroxy-3-methylpentanoate + Nicotinamide adenine dinucleotide phosphate in the cytoplasm. ketol-acid reductoisomerase (2-Acetolactate) (EC 1.1.1.86), encoded by 717959.3.peg.2419.
- (R)-2,3-Dihydroxy-3-methylpentanoate → 3-methyl-2-oxopentanoate + Water in the cytoplasm. Dihydroxy-acid dehydratase (2,3-dihydroxy-3-methylpentanoate) (EC 4.2.1.9), encoded by 717959.3.peg.2422.
- proton + pyruvate + Thiamine diphosphate → carbon dioxide + Hydroxy ethyl Thiamin diphosphate in the cytoplasm. pyruvatethiamin diphosphate acetaldehydetransferase (EC 2.2.1.6), encoded by 717959.3.peg.2420 or 717959.3.peg.2421.
- (S)-2-Acetolactate ⇌ 2-Oxo-3-hydroxyisovalerate in the cytoplasm. (S)-2-Acetolactate isomerase (EC 5.4.99.3, 1.1.1.86), encoded by g.3099.peg.1131.
- (R)-2,3-Dihydroxy-3-methylbutanoate + Nicotinamide adenine dinucleotide phosphate ⇌ 2-Oxo-3-hydroxyisovalerate + proton + Nicotinamide adenine dinucleotide phosphate - reduced in the cytoplasm. ketol-acid reductoisomerase (2,3-dihydroxy-3-methylbutanoate) (EC 1.1.1.86), encoded by 717959.3.peg.2419.
- proton + (S)-methylmalonyl-CoA(5-) → carbon dioxide + Propanoyl-CoA in the cytoplasm. Methylmalonyl Coenzyme A Decarboxylase (EC 4.1.1.9), encoded by g.3099.peg.987.

Genes: g.3099.peg.1131, 717959.3.peg.1324, 717959.3.peg.2420, 717959.3.peg.2421, 717959.3.peg.1321, 717959.3.peg.2422, 717959.3.peg.50, 717959.3.peg.1320, 717959.3.peg.1322, 717959.3.peg.1323, g.3099.peg.660, g.3099.peg.934, 717959.3.peg.2419, g.3099.peg.987, g.3099.peg.323